One subsystem of Marvinbryantia_formatexigens_I_52_DSM_14469 (opencobra/cobratoolbox), a genome-scale metabolic model of Marvinbryantia formatexigens: 9 reactions and 8 genes.

- chorismate + L-glutamine -> anthranilate + L-glutamate(1-) + proton + pyruvate in the cytosol. anthranilate synthase (EC 4.1.3.27), encoded by 478749.5.peg.2823 and 478749.5.peg.2824.
- anthranilate + 5-Phospho-alpha-D-ribose 1-diphosphate -> Diphosphate + N-(5-Phospho-D-ribosyl)anthranilate in the cytosol. anthranilate phosphoribosyltransferase (EC 2.4.2.18), encoded by 478749.5.peg.2822.
- N-(5-Phospho-D-ribosyl)anthranilate <-> 1-(2-Carboxyphenylamino)-1-deoxy-D-ribulose 5-phosphate in the cytosol. phosphoribosylanthranilate isomerase (EC 5.3.1.24), encoded by 478749.5.peg.2820.
- 1-(2-Carboxyphenylamino)-1-deoxy-D-ribulose 5-phosphate + proton -> C-(3-Indolyl)-glycerol 3-phosphate + carbon dioxide + Water in the cytosol. indole-3-glycerol-phosphate synthase (EC 4.1.1.48), encoded by 478749.5.peg.2821.
- C-(3-Indolyl)-glycerol 3-phosphate + L-serine -> Glyceraldehyde 3-phosphate + Water + L-tryptophan in the cytosol. tryptophan synthase (indoleglycerol phosphate) (EC 4.2.1.20), encoded by 478749.5.peg.2818 and 478749.5.peg.2819.
- 2-Oxoglutarate + L-tryptophan <-> L-glutamate(1-) + Indolepyruvate in the cytosol. tryptophan transaminase (EC 2.6.1.27), encoded by 478749.5.peg.4180.
- C-(3-Indolyl)-glycerol 3-phosphate -> Glyceraldehyde 3-phosphate + Indole in the cytosol. tryptophan synthase (indoleglycerol phosphate) (EC 4.1.2.8, 4.2.1.20), encoded by 478749.5.peg.2818 and 478749.5.peg.2819.
- Indole + L-serine -> Water + L-tryptophan in the cytosol. tryptophan synthase (indole) (EC 4.2.1.122, 4.2.1.20), encoded by 478749.5.peg.2818 and 478749.5.peg.2819.
- chorismate + Ammonium -> anthranilate + Water + proton + pyruvate in the cytosol. anthranilate synthase 2 (EC 4.1.3.27), encoded by 478749.5.peg.2823 and 478749.5.peg.2824.

Subsystem: Tryptophan metabolism